unknown_taxon_SEED_model (freiburgermsu/CommScores): Vitamin B6 metabolism
Organism: an organism or community that the file does not name
13 reactions and 23 genes.
The model file names no subsystems; reactions are grouped by the subsystem or pathway that their identifiers have in BiGG, VMH, KEGG or MetaCyc, so a group may be only a fragment of its pathway.

reaction | equation | compartment | EC | gene rule | PMID
pyridoxine 5'-phosphate synthase | 1-deoxy-D-xylulose5-phosphate + 3-Amino-2-oxopropyl phosphate => 2 H2O + Phosphate + H+ + Pyridoxine phosphate | cytosol | 2.6.99.2 | SF1_S9_assembly.RAST.CDS.3899 or SF1_S9_assembly.RAST.CDS.3899_mRNA | -
Pyridoxine 5-phosphate:oxygen oxidoreductase (deaminating) | O2 + Pyridoxine phosphate => Pyridoxal phosphate + H2O2 | cytosol | 1.4.3.5 | SF1_S9_assembly.RAST.CDS.808 or SF1_S9_assembly.RAST.CDS.808_mRNA | -
pyridoxal-5'-phosphate phosphohydrolase | H2O + Pyridoxal phosphate => Phosphate + Pyridoxal | cytosol | 3.1.3.74 | (SF1_S9_assembly.RAST.CDS.3045 or SF1_S9_assembly.RAST.CDS.3045_mRNA) and (SF1_S9_assembly.RAST.CDS.2663 or SF1_S9_assembly.RAST.CDS.2663_mRNA) and SF1_S9_assembly.RAST.CDS.5025 | -
Pyridoxine:NADP+ 4-oxidoreductase | NADP + Pyridoxol <=> NADPH + H+ + Pyridoxal | cytosol | 1.1.1.65 | SF1_S9_assembly.RAST.CDS.1475 or SF1_S9_assembly.RAST.CDS.1475_mRNA | -
ATP:pyridoxal 5'-phosphotransferase | ATP + Pyridoxal => ADP + Pyridoxal phosphate + H+ | cytosol | 2.7.1.35 | SF1_S9_assembly.RAST.CDS.554 or SF1_S9_assembly.RAST.CDS.554_mRNA | -
D-erythrose 4-phosphate:NAD+ oxidoreductase | H2O + NAD + D-Erythrose4-phosphate => NADH + 2 H+ + 4-Phosphoerythronate | cytosol | 1.2.1.72 | SF1_S9_assembly.RAST.CDS.1348 or SF1_S9_assembly.RAST.CDS.1348_mRNA | -
4-phospho-D-erythronate:NAD+ 2-oxidoreductase | NAD + 4-Phosphoerythronate <=> NADH + H+ + 2-Oxo-3-hydroxy-4-phosphobutanoate | cytosol | 1.1.1.290 | SF1_S9_assembly.RAST.CDS.2096 or SF1_S9_assembly.RAST.CDS.2096_mRNA | -
O-Phospho-4-hydroxy-L-threonine:2-oxoglutarate aminotransferase | 2-Oxoglutarate + 4-(Phosphonooxy)-threonine <=> L-Glutamate + 2-Oxo-3-hydroxy-4-phosphobutanoate | cytosol | 2.6.1.52 | SF1_S9_assembly.RAST.CDS.283 or SF1_S9_assembly.RAST.CDS.283_mRNA | -
NAD-dependent threonine 4-phosphate dehydrogenase | NAD + 4-(Phosphonooxy)-threonine <=> NADH + H+ + 2-Amino-3-oxo-4-phosphonooxybutyrate | cytosol | 1.1.1.262 | SF1_S9_assembly.RAST.CDS.2338 or SF1_S9_assembly.RAST.CDS.2338_mRNA | -
O-Phospho-4-hydroxy-L-threonine phospho-lyase (adding water) | H2O + 4-(Phosphonooxy)-threonine => Phosphate + 4-Hydroxy-L-threonine | cytosol | 4.2.3.1 | SF1_S9_assembly.RAST.CDS.2372 or SF1_S9_assembly.RAST.CDS.2372_mRNA | -
ATP pyridoxine 5 phosphotransferase | ATP + Pyridoxol => ADP + H+ + Pyridoxine phosphate | cytosol | 2.7.1.-, 2.7.1.35 | SF1_S9_assembly.RAST.CDS.554 or SF1_S9_assembly.RAST.CDS.554_mRNA | -
ATP:pyridoxal 5'-phosphotransferase | ATP + PM => ADP + H+ + Pyridoxamine phosphate | cytosol | 2.7.1.35 | SF1_S9_assembly.RAST.CDS.554 or SF1_S9_assembly.RAST.CDS.554_mRNA | -
Pyridoxamine-5'-phosphate:oxygen oxidoreductase (deaminating) | H2O + O2 + Pyridoxamine phosphate => NH3 + Pyridoxal phosphate + H2O2 | cytosol | 1.4.3.5 | SF1_S9_assembly.RAST.CDS.808 or SF1_S9_assembly.RAST.CDS.808_mRNA | -